One subsystem of AGORA 1.03 Eubacterium brachy ATCC 33089, a genome-scale metabolic model of Eubacterium brachy ATCC 33089: 18 reactions and 1 gene.

reaction | equation | compartment | EC | gene rule | PMID
Hydrolysis of L-alanyl-L-aspartate | L-alanyl-L-aspartate + Water <=> L-alanine + L-aspartate(1-) | cytosol | - | g.209880.CDS.1270 | -
Hydrolysis of L-alanyl-L-glutamine | L-alanyl-L-glutamine + Water <=> L-alanine + L-glutamine | cytosol | - | g.209880.CDS.1270 | -
Hydrolysis of L-alanyl-L-glutamate | L-alanyl-L-glutamate + Water <=> L-alanine + L-glutamate(1-) | cytosol | - | g.209880.CDS.1270 | -
Hydrolysis of L-alanylglycine | L-alanylglycine + Water <=> L-alanine + Glycine | cytosol | - | g.209880.CDS.1270 | -
Hydrolysis of L-alanyl-L-histidine | L-alanyl-L-histidine + Water <=> L-alanine + L-histidine | cytosol | - | g.209880.CDS.1270 | -
Hydrolysis of L-alanyl-L-leucine | L-alanyl-L-leucine + Water <=> L-alanine + L-leucine | cytosol | - | g.209880.CDS.1270 | -
Hydrolysis of L-alanyl-L-threonine | L-alanyl-L-threonine + Water <=> L-alanine + L-threonine | cytosol | - | g.209880.CDS.1270 | -
Hydrolysis of L-methionyl-L-alanine | Water + L-methionyl-L-alanine <=> L-alanine + L-methionine | cytosol | - | g.209880.CDS.1270 | -
Hydrolysis of Glycyl-L-methionine | Glycyl-L-methionine + Water <=> Glycine + L-methionine | cytosol | - | g.209880.CDS.1270 | -
Hydrolysis of Glycyl-L-asparagine | Glycyl-L-asparagine + Water <=> L-asparagine + Glycine | cytosol | - | g.209880.CDS.1270 | -
Hydrolysis of Glycyl-L-aspartate | Glycyl-L-aspartate + Water <=> L-aspartate(1-) + Glycine | cytosol | - | g.209880.CDS.1270 | -
Hydrolysis of Glycyl-L-glutamine | Glycyl-L-glutamine + Water <=> L-glutamine + Glycine | cytosol | - | g.209880.CDS.1270 | -
Hydrolysis of Glycyl-L-glutamate | Glycyl-L-glutamate + Water <=> L-glutamate(1-) + Glycine | cytosol | - | g.209880.CDS.1270 | -
Hydrolysis of Glycylleucine | Glycylleucine + Water <=> Glycine + L-leucine | cytosol | 3.4.11.2 | g.209880.CDS.1270 | -
Hydrolysis of Glycylphenylalanine | Glycylphenylalanine + Water <=> Glycine + L-phenylalanine | cytosol | 3.4.11.2, 3.4.13 | g.209880.CDS.1270 | -
Hydrolysis of Prolylglycine | Glycylproline + Water <=> Glycine + L-proline | cytosol | 3.4.13.18 | g.209880.CDS.1270 | -
Hydrolysis of Glycyl-L-tyrosine | Glycyl-L-tyrosine + Water <=> Glycine + L-tyrosine | cytosol | - | g.209880.CDS.1270 | -
Gly-Cys aminopeptidase | Gly-Cys + Water => L-cysteine + Glycine | cytosol | - | g.209880.CDS.1270 | -

Subsystem: Peptide metabolism